Phosphonate and phosphinate metabolism in Prevotella denticola (metagenomic species pangenome msp_1793)
Subsystem of Gut microbiome atlas model msp_1793, a genome-scale metabolic model of Prevotella denticola (metagenomic species pangenome msp_1793). It holds 3 reactions.
The model file names no subsystems; reactions are grouped by the subsystem or pathway that their identifiers have in BiGG, VMH, KEGG or MetaCyc, so a group may be only a fragment of its pathway.

1. Phosphoenolpyruvate 2,3-phosphonomutase (rxn00462), EC 5.4.2.9
   Phosphoenolpyruvate → H+ + 3-Phosphonopyruvate  (cytosol)

2. CTP:choline-phosphate cytidylyltransferase (rxn01885), EC 2.7.7.15
   CTP + H+ + 2-Trimethylaminoethylphosphonate ⇌ PPi + CMP-2-trimethylaminoethylphosphonate  (cytosol)

3. (2-Aminoethyl)phosphonate:pyruvate aminotransferase (rxn02900), EC 2.6.1.37
   Pyruvate + Ciliatine ⇌ L-Alanine + Phosphonoacetaldehyde  (cytosol)